SRR9222184.asm1 (Gibbons-Lab/2021_microbiome_course_data): Tyrosine, Tryptophan, and Phenylalanine Metabolism
Organism: an organism or community that the file does not name
17 reactions and 13 genes.
The model file names no subsystems; reactions are grouped by the subsystem or pathway that their identifiers have in BiGG, VMH, KEGG or MetaCyc, so a group may be only a fragment of its pathway.

1. 3-deoxy-D-arabino-heptulosonate 7-phosphate synthetase (DDPA), EC 2.5.1.54
   D-Erythrose 4-phosphate + H2O + Phosphoenolpyruvate -> 2-Dehydro-3-deoxy-D-arabino-heptonate 7-phosphate + Phosphate  (cytosol)
   Genes: k79_22_44
   Rhea 14717, 14718; KEGG R01826; MetaNetX MNXR97218

2. 3-dehydroquinate synthase (DHQS), EC 4.2.3.4
   2-Dehydro-3-deoxy-D-arabino-heptonate 7-phosphate -> 3-Dehydroquinate + Phosphate  (cytosol)
   Genes: k79_127_53 or k79_56_17
   Rhea 21968, 21969; KEGG R03083; MetaNetX MNXR97447

3. 3-dehydroquinate dehydratase, irreversible (DHQTi), EC 4.2.1.10
   3-Dehydroquinate -> 3-Dehydroshikimate + H2O  (cytosol)
   Genes: k79_42_44 or k79_56_17 or k79_71_17
   Rhea 21096, 21097; KEGG R03084; MetaNetX MNXR97449

4. Shikimate dehydrogenase (SHK3Dr), EC 1.1.1.25, 1.1.1.282
   3-Dehydroshikimate + H+ + Nicotinamide adenine dinucleotide phosphate - reduced <-> Nicotinamide adenine dinucleotide phosphate + Shikimate  (cytosol)
   Genes: k79_56_17 or k79_81_44
   Rhea 17737, 17738; KEGG R02413; MetaNetX MNXR104378

5. Shikimate kinase (SHKK), EC 2.7.1.71
   ATP + Shikimate -> ADP + H+ + Shikimate 5-phosphate  (cytosol)
   Genes: k79_127_53 or k79_56_17
   Rhea 13121, 13122; KEGG R02412; MetaNetX MNXR104379

6. 3-phosphoshikimate 1-carboxyvinyltransferase (PSCVT), EC 2.5.1.19
   Phosphoenolpyruvate + Shikimate 5-phosphate <-> 5-O-(1-Carboxyvinyl)-3-phosphoshikimate + Phosphate  (cytosol)
   Genes: k79_56_17 or k79_56_18
   Rhea 21256, 21257; KEGG R03460; MetaNetX MNXR103226

7. Chorismate synthase (CHORS), EC 4.2.3.5
   5-O-(1-Carboxyvinyl)-3-phosphoshikimate -> Chorismate + Phosphate  (cytosol)
   Genes: k79_56_16
   Rhea 21020, 21021; KEGG R01714; MetaNetX MNXR96709

8. Chorismate mutase (CHORM), EC 5.4.99.5
   Chorismate -> Prephenate  (cytosol)
   Genes: k79_22_44
   Rhea 13897, 13898; KEGG R01715; MetaNetX MNXR96708

9. Prephenate dehydrogenase (PPND), EC 1.3.1.12
   Nicotinamide adenine dinucleotide + Prephenate -> 3-(4-Hydroxyphenyl)pyruvate + CO2 + Nicotinamide adenine dinucleotide - reduced  (cytosol)
   Genes: k79_56_18
   Rhea 13869, 13870; KEGG R01728; MetaNetX MNXR103121

10. Tyrosine transaminase (TYRTA), EC 2.6.1.1, 2.6.1.5, 2.6.1.57, 2.6.1.9
   2-Oxoglutarate + L-Tyrosine <-> 3-(4-Hydroxyphenyl)pyruvate + L-Glutamate  (cytosol)
   Genes: k79_126_24 or k79_38_159 or k79_57_20 or k79_96_39
   Rhea 15093, 15094; KEGG R00734; MetaNetX MNXR105000

11. Tyrosine transaminase  irreversible (TYRTAi), EC 2.6.1.1, 2.6.1.5, 2.6.1.57, 2.6.1.9
   3-(4-Hydroxyphenyl)pyruvate + L-Glutamate -> 2-Oxoglutarate + L-Tyrosine  (cytosol)
   Genes: k79_38_50 or k79_96_39
   Rhea 15093, 15094; KEGG R00734; MetaNetX MNXR105000

12. Phenylalanine transaminase (PHETA1), EC 2.6.1.1, 2.6.1.5, 2.6.1.57, 2.6.1.9
   2-Oxoglutarate + L-Phenylalanine <-> L-Glutamate + Phenylpyruvate  (cytosol)
   Genes: k79_126_24 or k79_38_159 or k79_38_50 or k79_57_20 or k79_96_39
   Rhea 25152, 25153; KEGG R00694; MetaNetX MNXR126234

13. Prephenate dehydratase (PPNDH), EC 4.2.1.51, 4.2.1.91
   H+ + Prephenate -> CO2 + H2O + Phenylpyruvate  (cytosol)
   Genes: k79_22_44
   Rhea 21648, 21649; KEGG R01373; MetaNetX MNXR126086

14. Anthranilate phosphoribosyltransferase (ANPRT), EC 2.4.2.18
   Anthranilate + 5-Phospho-alpha-D-ribose 1-diphosphate -> Diphosphate + N-(5-Phospho-D-ribosyl)anthranilate  (cytosol)
   Rhea 11768, 11769; KEGG R01073; MetaNetX MNXR95842

15. Phosphoribosylanthranilate isomerase (irreversible) (PRAIi), EC 5.3.1.24
   N-(5-Phospho-D-ribosyl)anthranilate -> 1-(2-Carboxyphenylamino)-1-deoxy-D-ribulose 5-phosphate  (cytosol)
   Rhea 21540, 21541; KEGG R03509; MetaNetX MNXR103156

16. Indole-3-glycerol-phosphate synthase (IGPS), EC 4.1.1.48
   1-(2-Carboxyphenylamino)-1-deoxy-D-ribulose 5-phosphate + H+ -> C'-(3-Indolyl)-glycerol 3-phosphate + CO2 + H2O  (cytosol)
   Rhea 23476, 23477; KEGG R03508; MetaNetX MNXR100814

17. Tryptophan synthase (indoleglycerol phosphate) (TRPS1), EC 4.2.1.20
   C'-(3-Indolyl)-glycerol 3-phosphate + L-Serine -> Glyceraldehyde 3-phosphate + H2O + L-Tryptophan  (cytosol)
   Rhea 10532, 10533; KEGG R02722; MetaNetX MNXR104343

Genes: k79_22_44, k79_56_16, k79_127_53, k79_56_17, k79_42_44, k79_71_17, k79_126_24, k79_38_159, k79_38_50, k79_57_20, k79_96_39, k79_56_18, k79_81_44